Pathway: Tryptophan metabolism - Rhizobium sp. 11515TR
KEGG pathway rhr00380
Organism: Rhizobium sp. 11515TR (Prokaryotes > Bacteria > Alphaproteobacteria > Rhizobium)
Derived from the reference map by orthology, which does not show that the pathway is active here.
Class: Metabolism > Amino acid metabolism

Reactions:
* L-Tryptophan => L-Formylkynurenine. L-Tryptophan + Oxygen <=> L-Formylkynurenine (R00678, EC 1.13.11.11). Catalysed by tryptophan 2,3-dioxygenase: CKA34_00915, CKA34_21550.
* 3-Hydroxy-L-kynurenine => 3-Hydroxyanthranilate. 3-Hydroxy-L-kynurenine + H2O <=> 3-Hydroxyanthranilate + L-Alanine (R02668, EC 3.7.1.3). Catalysed by kynureninase: kynU (CKA34_23165).
* 2-Amino-3-carboxymuconate semialdehyde => 2-Aminomuconate semialdehyde. 2-Amino-3-carboxymuconate semialdehyde <=> 2-Aminomuconate semialdehyde + CO2 (R04323, EC 4.1.1.45). Catalysed by aminocarboxymuconate-semialdehyde decarboxylase: CKA34_33080.
* 5-Hydroxy-L-tryptophan => Serotonin. 5-Hydroxy-L-tryptophan <=> Serotonin + CO2 (R02701, EC 4.1.1.28). Catalysed by aromatic-L-amino-acid/L-tryptophan decarboxylase: CKA34_02930, CKA34_06430.
* L-Tryptophan => Tryptamine. L-Tryptophan <=> Tryptamine + CO2 (R00685, EC 4.1.1.105, 4.1.1.28). Catalysed by aromatic-L-amino-acid/L-tryptophan decarboxylase: CKA34_02930, CKA34_06430.
* 3-Hydroxyanthranilate => Cinnavalininate. 2 3-Hydroxyanthranilate + 4 Oxygen <=> Cinnavalininate + 2 Superoxide + 2 Hydrogen peroxide + 2 H+ (R02670, EC 1.11.1.21, 1.11.1.6). Catalysed by catalase: CKA34_21355, CKA34_21765, CKA34_27365, CKA34_32475; catalase-peroxidase: katG (CKA34_23280).
* Indole-3-acetaldehyde => Indole-3-acetate. Indole-3-acetaldehyde + NAD+ + H2O <=> Indole-3-acetate + NADH + H+ (R02678, EC 1.2.1.3). Catalysed by aldehyde dehydrogenase (NAD+): CKA34_23510, CKA34_29200, CKA34_30310.
* (Indol-3-yl)acetamide => Indole-3-acetate. (Indol-3-yl)acetamide + H2O <=> Indole-3-acetate + Ammonia (R03096, EC 3.5.1.4, 3.5.1.-). Catalysed by amidase: CKA34_22015; indoleacetamide hydrolase: CKA34_03190.
* 3-Indoleacetonitrile => (Indol-3-yl)acetamide. (Indol-3-yl)acetamide <=> 3-Indoleacetonitrile + H2O (R04020, EC 4.2.1.84). Catalysed by nitrile hydratase subunit alpha: nthA (CKA34_03195), nthA (CKA34_14405); nitrile hydratase subunit beta: CKA34_03200, CKA34_03205, nthB (CKA34_14400).
* L-Formylkynurenine => Formylanthranilate. L-Formylkynurenine + H2O <=> Formylanthranilate + L-Alanine (R03936, EC 3.7.1.3). Catalysed by kynureninase: kynU.
* L-Kynurenine => Anthranilate. L-Kynurenine + H2O <=> Anthranilate + L-Alanine (R00987, EC 3.7.1.3). Catalysed by kynureninase: kynU.
* 3-Hydroxykynurenamine => 4,8-Dihydroxyquinoline. 3-Hydroxykynurenamine + Oxygen <=> 4,8-Dihydroxyquinoline + Ammonia + Hydrogen peroxide (R04907, EC 1.4.3.4). Catalysed by monoamine oxidase: CKA34_17870.
* 2-Oxoadipate => Glutaryl-CoA. 2-Oxoadipate + CoA + NAD+ <=> Glutaryl-CoA + CO2 + NADH + H+ (R01933, EC 1.2.1.-). Catalysed by dihydrolipoyl dehydrogenase: CKA34_00075, lpdA (CKA34_12060), lpdA (CKA34_29690); 2-oxoglutarate dehydrogenase E2 component (dihydrolipoamide succinyltransferase): CKA34_00100, CKA34_24885.
* Crotonoyl-CoA => (S)-3-Hydroxybutanoyl-CoA. (S)-3-Hydroxybutanoyl-CoA <=> Crotonoyl-CoA + H2O (R03026, EC 4.2.1.17). Catalysed by enoyl-CoA hydratase: CKA34_05285; 3-hydroxyacyl-CoA dehydrogenase / enoyl-CoA hydratase / 3-hydroxybutyryl-CoA epimerase: CKA34_06150.
* (S)-3-Hydroxybutanoyl-CoA => Acetoacetyl-CoA. (S)-3-Hydroxybutanoyl-CoA + NAD+ <=> Acetoacetyl-CoA + NADH + H+ (R01975, EC 1.1.1.35). Catalysed by 3-hydroxyacyl-CoA dehydrogenase / enoyl-CoA hydratase / 3-hydroxybutyryl-CoA epimerase: CKA34_06150.
* Acetoacetyl-CoA => Acetyl-CoA. 2 Acetyl-CoA <=> CoA + Acetoacetyl-CoA (R00238, EC 2.3.1.9). Catalysed by acetyl-CoA C-acetyltransferase: CKA34_00835, CKA34_01260, CKA34_06145, CKA34_29715.
* 5-Hydroxykynurenine => 5-Hydroxykynurenamine. 5-Hydroxykynurenamine + CO2 <=> 5-Hydroxykynurenine (R04909, EC 4.1.1.28). Catalysed by aromatic-L-amino-acid/L-tryptophan decarboxylase: CKA34_02930, CKA34_06430.
* 5-Hydroxykynurenamine => 4,6-Dihydroxyquinoline. 5-Hydroxykynurenamine + H2O + Oxygen <=> 4,6-Dihydroxyquinoline + Ammonia + Hydrogen peroxide + H2O (R04908, EC 1.4.3.4). Catalysed by monoamine oxidase: CKA34_17870.
* Serotonin => 5-Hydroxyindoleacetaldehyde. Serotonin + H2O + Oxygen <=> 5-Hydroxyindoleacetaldehyde + Ammonia + Hydrogen peroxide (R02908, EC 1.4.3.4). Catalysed by monoamine oxidase: CKA34_17870.
* 5-Hydroxyindoleacetaldehyde => 5-Hydroxyindoleacetate. 5-Hydroxyindoleacetaldehyde + NAD+ + H2O <=> 5-Hydroxyindoleacetate + H+ + NADH (R04903, EC 1.2.1.3). Catalysed by aldehyde dehydrogenase (NAD+): CKA34_23510, CKA34_29200, CKA34_30310.
* Tryptamine => Indole-3-acetaldehyde. Tryptamine + H2O + Oxygen <=> Indole-3-acetaldehyde + Ammonia + Hydrogen peroxide (R02173, EC 1.4.3.4). Catalysed by monoamine oxidase: CKA34_17870.
